One subsystem of BPE_RA3 (Devlin-Moyer/macaw), a genome-scale metabolic model of an organism or community that the file does not name: 23 reactions and 20 genes.

- H2O + Chitobiose <-> 2 N-Acetyl-D-glucosamine in the system. chitobiose N-acetylglucosaminohydrolase (EC 3.2.1.52), encoded by BP2080.
- ATP + N-Acetyl-D-glucosamine -> ADP + N-Acetyl-alpha-D-glucosamine 1-phosphate in the system. ATP:N-acetyl-D-glucosamine 1-phosphotransferase (EC 2.7.1.162, 2.7.1.-), encoded by BP3328.
- UTP + N-Acetyl-alpha-D-glucosamine 1-phosphate <-> Diphosphate + UDP-N-acetyl-alpha-D-glucosamine in the system. UTP:N-acetyl-alpha-D-glucosamine-1-phosphate uridylyltransferase (EC 2.7.7.23), encoded by BP3730.
- UDP-N-acetyl-alpha-D-glucosamine <-> UDP-N-acetyl-D-galactosamine in the system. UDP-N-acetyl-D-glucosamine 4-epimerase (EC 5.1.3.2, 5.1.3.7), encoded by BP1630 or BP3149.
- H2O + 2 NAD+ + UDP-N-acetyl-D-galactosamine -> 2 NADH + 2 H+ + UDP-N-acetyl-D-galactosaminuronic acid in the system. rxn04703 (EC 1.1.1.-), encoded by BP3150 or BP1629.
- UDP-N-acetyl-alpha-D-glucosamine <-> UDP-N-acetyl-D-mannosamine in the system. UDP-N-acetyl-D-glucosamine 2-epimerase (EC 5.1.3.14), encoded by BP0090.
- UDP-N-acetyl-alpha-D-glucosamine + Phosphoenolpyruvate <-> Orthophosphate + UDP-N-acetyl-3-(1-carboxyvinyl)-D-glucosamine in the system. Phosphoenolpyruvate:UDP-N-acetyl-D-glucosamine 1-carboxyvinyl-transferase (EC 2.5.1.7), encoded by BP3766.
- NAD+ + UDP-N-acetylmuramate <-> NADH + H+ + UDP-N-acetyl-3-(1-carboxyvinyl)-D-glucosamine in the system. UDP-N-acetylmuramate:NADP+ oxidoreductase (EC 1.3.1.98), encoded by BP2510.
- NADP+ + UDP-N-acetylmuramate <-> NADPH + H+ + UDP-N-acetyl-3-(1-carboxyvinyl)-D-glucosamine in the system. UDP-N-acetylmuramate:NADP+ oxidoreductase (EC 1.3.1.98), encoded by BP2510.
- UDP-N-acetyl-alpha-D-glucosamine -> H2O + UDP-2-acetamido-2,6-dideoxy-beta-L-arabino-hexos-4-ulose in the system. UDP-N-acetylglucosamine hydro-lyase (inverting; UDP-2-acetamido-2,6-dideoxy-beta-L-arabino-hexos-4-ulose-forming) (EC 4.2.1.115), encoded by BP0082.
- Acetyl-CoA + alpha-D-Glucosamine 1-phosphate <-> CoA + N-Acetyl-alpha-D-glucosamine 1-phosphate in the system. Acetyl-CoA:D-glucosamine-1-phosphate N-acetyltransferase (EC 2.3.1.157), encoded by BP3730.
- alpha-D-Glucosamine 1-phosphate <-> D-Glucosamine 6-phosphate in the system. D-Glucosamine 1-phosphate 1,6-phosphomutase; (EC 5.4.2.10), encoded by BP1075.
- NADH + H+ + CDP-4-dehydro-6-deoxy-D-glucose -> H2O + NAD+ + CDP-4-dehydro-3,6-dideoxy-D-glucose in the system. CDP-4-dehydro-3,6-dideoxy-D-glucose:NAD+ 3-oxydoreductase (EC 1.17.1.1), encoded by BP1817 or BP0362.
- NADPH + H+ + CDP-4-dehydro-6-deoxy-D-glucose -> H2O + NADP+ + CDP-4-dehydro-3,6-dideoxy-D-glucose in the system. CDP-4-dehydro-3,6-dideoxy-D-glucose:NADP+ 3-oxydoreductase (EC 1.17.1.1), encoded by BP1817 or BP0362.
- L-Glutamate + UDP-L-Ara4O -> 2-Oxoglutarate + UDP-L-Ara4N in the system. rxn07474 (EC 2.6.1.87), encoded by BP0088.
- UDP-L-Ara4FN + di-trans,poly-cis-Undecaprenyl phosphate -> UDP + Undecaprenyl phosphate alpha-L-Ara4FN in the system. UDP-4-deoxy-4-formamido-L-arabinose:undecaprenyl-phosphate 4-deoxy-4-formamido-L-arabinosyltransferase (EC 2.4.2.53), encoded by BP0399.
- NAD+ + UDP-N-acetyl-2-amino-2-deoxy-D-glucuronate -> NADH + H+ + UDP-2-acetamido-2-deoxy-alpha-D-ribo-hex-3-uluronate in the system. UDP-N-acetyl-2-amino-2-deoxy-alpha-D-glucuronate:NAD+ 3-oxidoreductase (EC 1.1.1.335), encoded by BP0093.
- L-Glutamate + UDP-2-acetamido-2-deoxy-alpha-D-ribo-hex-3-uluronate -> 2-Oxoglutarate + UDP-2-acetamido-3-amino-2,3-dideoxy-alpha-D-glucuronate in the system. UDP-2-acetamido-3-amino-2,3-dideoxy-alpha-D-glucuronate:2-oxoglutarate aminotransferase (EC 2.6.1.98), encoded by BP0091.
- Acetyl-CoA + UDP-2-acetamido-3-amino-2,3-dideoxy-alpha-D-glucuronate -> CoA + UDP-2,3-diacetamido-2,3-dideoxy-alpha-D-glucuronate in the system. acetyl-CoA:UDP-2-acetamido-3-amino-2,3-dideoxy-alpha-D-glucuronate 3-N-acetyltransferase (EC 2.3.1.201), encoded by BP0092.
- UDP-2,3-diacetamido-2,3-dideoxy-alpha-D-glucuronate -> UDP-2,3-diacetamido-2,3-dideoxy-alpha-D-mannuronate in the system. 2,3-diacetamido-2,3-dideoxy-alpha-D-glucuronate 2-epimerase (EC 5.1.3.23), encoded by BP0090.
- L-Glutamate + GDP-4-dehydro-6-deoxy-D-mannose -> 2-Oxoglutarate + GDP-4-amino-4,6-dideoxy-alpha-D-mannose in the system. GDP-4-amino-4,6-dideoxy-alpha-D-mannose:2-oxoglutarate aminotransferase (EC 2.6.1.102), encoded by BP0088.
- ATP + N-Acetylmuramate <-> ADP + N-Acetylmuramic acid alpha-1-phosphate in the system. ATP:N-acetylmuramate 1-phosphotransferase (EC 2.7.1.-), encoded by BP3328.
- UTP + N-Acetylmuramic acid alpha-1-phosphate <-> Diphosphate + UDP-N-acetylmuramate in the system. UTP:N-acetyl-alpha-D-muramate-1-phosphate uridylyltransferase (EC 2.7.7.-), encoded by BP3327.

Subsystem: Amino sugar and nucleotide sugar metabolism